One subsystem of Anaeromyxobacter dehalogenans 2CP-C SEED model (ModelSEED/ProjectNotebooks), a genome-scale metabolic model of Anaeromyxobacter dehalogenans: 6 reactions and 5 genes.

- H2O + NAD + D-Erythrose4-phosphate ⇌ NADH + 2 H+ + 4-Phosphoerythronate in the cytosol. D-erythrose 4-phosphate:NAD+ oxidoreductase (EC 1.2.1.72), encoded by peg.1525.
- 2-Oxoglutarate + 4-(Phosphonooxy)-threonine ⇌ L-Glutamate + 2-Oxo-3-hydroxy-4-phosphobutanoate in the cytosol. O-Phospho-4-hydroxy-L-threonine:2-oxoglutarate aminotransferase (EC 2.6.1.52), encoded by peg.2614.
- 1-deoxy-D-xylulose5-phosphate + 3-Amino-2-oxopropyl phosphate → 2 H2O + Phosphate + 2 H+ + Pyridoxine phosphate in the cytosol. pyridoxine 5'-phosphate synthase (EC 2.6.99.2), encoded by peg.1495.
- O2 + Pyridoxine phosphate → Pyridoxal phosphate + H2O2 in the cytosol. Pyridoxine 5-phosphate:oxygen oxidoreductase (deaminating) (EC 1.4.3.5), encoded by peg.1450.
- H2O + O2 + Pyridoxamine phosphate → NH3 + Pyridoxal phosphate + H2O2 in the cytosol. Pyridoxamine-5'-phosphate:oxygen oxidoreductase (deaminating) (EC 1.4.3.5), encoded by peg.1450.
- NAD + 4-(Phosphonooxy)-threonine ⇌ NADH + H+ + 2-Amino-3-oxo-4-phosphonooxybutyrate in the cytosol. NAD-dependent threonine 4-phosphate dehydrogenase (EC 1.1.1.262), encoded by peg.4321.

Subsystem: Pyridoxin (Vitamin B6) Biosynthesis